28131.19 (emmamglass/ProbioticsAndWomensHealth): genome-scale metabolic model of Prevotella intermedia
File 28131.19.sbml in the GitHub repository emmamglass/ProbioticsAndWomensHealth.

The model has 851 reactions, 917 metabolites and 556 genes. Metabolites by compartment: cytosol 867, extracellular 50.
The model file names no subsystems; reactions are grouped by the subsystem or pathway that their identifiers have in BiGG, VMH, KEGG or MetaCyc, so a group may be only a fragment of its pathway.

Subsystems (reactions, genes):
- Reactions with no subsystem: 94, 75
- Purine metabolism: 64, 60
- Pyrimidine metabolism: 57, 48
- Exchange and demand reactions: 51, 0
- Transport: 43, 0
- Fatty acid biosynthesis: 41, 10
- Ubiquinone and other terpenoid-quinone biosynthesis: 20, 16
- Glycolysis / Gluconeogenesis: 19, 23
- Glycerophospholipid metabolism: 16, 10
- One carbon pool by folate: 15, 10
- Cysteine and methionine metabolism: 15, 18
- Nicotinate and nicotinamide metabolism: 15, 19
- Glycine, serine and threonine metabolism: 15, 20
- Arginine and proline metabolism: 14, 12
- Terpenoid backbone biosynthesis: 14, 10
- Lysine biosynthesis: 14, 12
- Folate biosynthesis: 13, 12
- Phenylalanine, tyrosine and tryptophan biosynthesis: 13, 14
- Lipopolysaccharide biosynthesis: 13, 15
- Porphyrin and chlorophyll metabolism: 13, 17
- Pentose phosphate pathway: 11, 10
- Amino sugar and nucleotide sugar metabolism: 11, 11
- Riboflavin metabolism: 10, 11
- Valine, leucine and isoleucine degradation: 10, 4
- Fructose and mannose metabolism: 10, 15
- Pantothenate and CoA biosynthesis: 10, 8
- Drug metabolism - other enzymes: 9, 9
- Alanine, aspartate and glutamate metabolism: 8, 13
- Thiamine metabolism: 8, 14
- Peptidoglycan biosynthesis: 8, 9
- Starch and sucrose metabolism: 7, 10
- Methane metabolism: 7, 7
- Vitamin B6 metabolism: 7, 4
- Pyruvate metabolism: 6, 8
- Streptomycin biosynthesis: 6, 8
- Galactose metabolism: 6, 7
- Phenylalanine metabolism: 6, 6
- Citrate cycle (TCA cycle): 5, 13
- Selenocompound metabolism: 5, 14
- Chlorocyclohexane and chlorobenzene degradation: 5, 2
- Monoterpenoid biosynthesis: 4, 1
- Glyoxylate and dicarboxylate metabolism: 4, 10
- Nitrogen metabolism: 4, 10
- Fatty Acid Degradation: 4, 2
- Carotenoid biosynthesis: 4, 2
- Toluene degradation: 4, 3
- Histidine metabolism: 4, 4
- Steroid biosynthesis: 4, 1
- Glycerolipid metabolism: 3, 5
- D-Glutamine and D-glutamate metabolism: 3, 3
- Phosphonate and phosphinate metabolism: 3, 3
- beta-Alanine metabolism: 3, 3
- Sphingolipid metabolism: 3, 7
- fatty acid beta-oxidation II (peroxisome): 3, 2
- Glutathione metabolism: 3, 5
- C5-Branched dibasic acid metabolism: 3, 5
- Sulfur metabolism: 3, 2
- D-Alanine metabolism: 3, 4
- Cyanoamino acid metabolism: 3, 1
- Propanoate metabolism: 3, 3
- Biotin metabolism: 3, 2
- Carbon fixation in photosynthetic organisms: 2, 2
- Limonene and pinene degradation: 2, 2
- Butanoate metabolism: 2, 2
- dTDP-3-acetamido-alpha-D-fucose biosynthesis: 2, 2
- Tryptophan metabolism: 2, 2
- Fluorobenzoate degradation: 2, 2
- Arachidonic acid metabolism: 2, 2
- Phenylpropanoid biosynthesis: 2, 2
- Taurine and hypotaurine metabolism: 2, 2
- Butirosin and neomycin biosynthesis: 2, 1
- Inositol phosphate metabolism: 2, 2
- Tyrosine metabolism: 2, 1
- Ascorbate and aldarate metabolism: 2, 2
- capsaicin biosynthesis: 2, 0
- cyanate degradation: 1, 1
- lactose degradation II: 1, 4
- Styrene degradation: 1, 1
- Aminobenzoate degradation: 1, 1
- enterobacterial common antigen biosynthesis: 1, 3
- Pentose and glucuronate interconversions: 1, 1
- Biosynthesis of ansamycins: 1, 1
- Polycyclic aromatic hydrocarbon degradation: 1, 1
- N-Glycan biosynthesis: 1, 2
- pyruvate fermentation to acetate and lactate I: 1, 1
- superpathway of cytosolic glycolysis (plants), pyruvate dehydrogenase and TCA cycle: 1, 1
- molybdenum cofactor biosynthesis: 1, 2
- Biosynthesis of unsaturated fatty acids: 1, 2
- superpathway of (Kdo)2-lipid A biosynthesis: 1, 2
- Clavulanic acid biosynthesis: 1, 1
- Steroid hormone biosynthesis: 1, 1
- nylon-6 oligomer degradation: 1, 1
- Chloroalkane and chloroalkene degradation: 1, 1
- Kdo transfer to lipid IVA III (Chlamydia): 1, 1
- superpathway of seleno-compound metabolism: 1, 1
- Lipoic acid metabolism: 1, 1
- Caprolactam degradation: 1, 2
- rubber biosynthesis: 1, 0
- L-lysine biosynthesis I: 1, 0
- poly(ribitol phosphate) wall teichoic acid biosynthesis I (B. subtilis): 1, 0
- nitrate reduction I (denitrification): 1, 0
- oleoresin monoterpene volatiles biosynthesis: 1, 0
- Bisphenol degradation: 1, 0
- L-lysine degradation XI (mammalian): 1, 0
- L-leucine degradation I: 1, 0
- iron reduction and absorption: 1, 0
- mevalonate pathway II (archaea): 1, 0
- 4-aminophenol degradation: 1, 0
- L-lysine degradation VI: 1, 0
- superpathway of fatty acid biosynthesis initiation (E. coli): 1, 0
- Valine, leucine and isoleucine biosynthesis: 1, 0
- nitrite-dependent anaerobic methane oxidation: 1, 0
- nitrogen fixation II (flavodoxin): 1, 0

Biomass reaction Biomass Reaction: 0.4 Protein biosynthesis + 0.15 RNA transcription + 0.05 DNA replication + 0.05 Lipid + 0.2 Cell Wall polymer + 0.2 Cofactor Pool + 20 H2O + 20 ATP => Biomass + 20 ADP + 20 Phosphate